Sphingolipid metabolism in Gardnerella vaginalis
Subsystem of 2702.461 (emmamglass/bacterialvaginosis_interactions), a genome-scale metabolic model of Gardnerella vaginalis. It holds 5 reactions and 2 genes.
The model file names no subsystems; reactions are grouped by the subsystem or pathway that their identifiers have in BiGG, VMH, KEGG or MetaCyc, so a group may be only a fragment of its pathway.
Identifiers like vir:X953_15095 are KEGG genes, often of other species, which seem to stand in for this genome's matching genes.

1. Sulfatide sulfohydrolase, EC 3.1.6.1, 3.1.6.8
   Sulfatide + H2O <=> Cerebroside + Sulfate + H+  (cytosol)
   Genes: vir:X953_15095

2. R06099, EC 3.2.1.23
   LacCer + H2O <=> alpha-D-Galactose + Glucocerebroside  (cytosol)
   Genes: bbf:BBB_0459

3. ATP:sphinganine 1-phosphotransferase, EC 2.7.1.91
   Sphinganine + ATP <=> ADP + H+ + Sphinganine 1-phosphate  (cytosol)

4. 3-oxosphinganine synthetase, EC 2.3.1.50
   L-Serine + H+ + Palmitoyl-CoA <=> 3-Dehydrosphinganine + CoA + CO2  (cytosol)

5. Sphinganine:NADP+ 3-oxidoreductase, EC 1.1.1.102
   NADP + Sphinganine <=> NADPH + H+ + 3-Dehydrosphinganine  (cytosol)